One subsystem of GCA_002925905.1 (dienerlab/2026_strain_course), a genome-scale metabolic model of an organism or community that the file does not name: 6 reactions and 3 genes.

- Nicotinate ribonucleotide + Dimethylbenzimidazole ⇌ H+ + Niacin + alpha-Ribazole 5'-phosphate in the cytosol. Nicotinate-nucleotide:dimethylbenzimidazole phospho-D-ribosyltransferase (EC 2.4.2.21), encoded by PRDB01000015_1_183.
- H2O + alpha-Ribazole 5'-phosphate → Phosphate + alpha-Ribazole in the cytosol. alpha-ribazole 5-phosphate phosphatase (EC 3.1.3.73), encoded by PRDB01000008_1_97.
- alpha-Ribazole + Adenosylcobinamide-GDP ⇌ H+ + GMP + Calomide in the cytosol. Adenosylcobalamin 5'-phosphate synthase (EC 2.7.8.26), encoded by PRDB01000002_1_544.
- Nicotinate ribonucleotide + 5-hydroxybenzimidazole → H+ + Niacin + N1-(5-Phospho-alpha-D-ribosyl)-5-hydroxybenzimidazole in the cytosol. Nicotinate-nucleotide 5-hydroxybenzimidazole phosphoribosyltransferase (EC 2.4.2.21), encoded by PRDB01000015_1_183.
- Adenosylcobinamide-GDP + N1-(5-Phospho-alpha-D-ribosyl)-5-hydroxybenzimidazole → H+ + GMP + Coalpha-[alpha-(5-hydroxybenzimidazolyl)]-Cobeta-adenosylcobamide 5'-phosphate in the cytosol. adenosylcobinamide-GDP ribazoletransferase (EC 2.7.8.26), encoded by PRDB01000002_1_544.
- H2O + Coalpha-[alpha-(5-hydroxybenzimidazolyl)]-Cobeta-adenosylcobamide 5'-phosphate → Phosphate + Coalpha-[alpha-(5-hydroxybenzimidazolyl)]-Cobeta-adenosylcobamide in the cytosol. adenosylcobalamin/?-ribazole phosphatase (EC 3.1.3.73), encoded by PRDB01000008_1_97.

Subsystem: 5-methoxybenzimidazolyl adenosylcobamide biosynthesis from adenosylcobinamide-GDP